Inositol phosphate metabolism in an organism that the file does not name
Subsystem of Clostridium_sp_SS2_1 (ChildrenGutMicrobialGEMs), a genome-scale metabolic model of an organism that the file does not name. It holds 4 reactions.

- 2-Inosose → H2O + DKDI in the cytosol. 2,4,6/3,5-Pentahydroxycyclohexanone hydro-lyase (EC 4.2.1.44), no gene assigned.
- H2O + DKDI → H+ + 5-Deoxy glucuronic acid in the cytosol. rxn12147 (EC 3.7.1.-), no gene assigned.
- 5-Deoxy glucuronic acid ⇌ DKH in the cytosol. rxn12146 (EC 5.3.1.-), no gene assigned.
- DKHP ⇌ Glycerone-phosphate + 3-Oxopropanoate in the cytosol. 5-Dehydro-2-deoxy-D-glyconate-6-phosphate (EC 4.1.2.13), no gene assigned.